Reactions with no subsystem in Saccharomyces cerevisiae S288C (part 2 of 5)
Subsystem of ymn (TelmaAfonso/DeYeast), a genome-scale metabolic model of Saccharomyces cerevisiae S288C. It holds 1203 reactions and 680 genes.

reaction | equation | compartment | EC | gene rule | PMID
phosphoribosyl amino imidazolesuccinocarbozamide synthetase | ATP + phosphoribosyl-carboxy-aminoimidazole + L-aspartate => phosphate + H+ + 5'-phosphoribosyl-4-(N-succinocarboxamide)-5-aminoimidazole + ADP | cytoplasm | - | ADE1 | -
adenylosuccinate lyase (AICAR) | 5'-phosphoribosyl-4-(N-succinocarboxamide)-5-aminoimidazole => fumarate + AICAR | cytoplasm | - | ADE13 | -
phosphoribosylaminoimidazolecarboxamide formyltransferase | 10-formyl-THF + AICAR <=> THF + phosphoribosyl-formamido-carboxamide | cytoplasm | - | ADE17 or ADE16 | -
inosine monophosphate cyclohydrolase | phosphoribosyl-formamido-carboxamide <=> H2O + IMP | cytoplasm | - | ADE17 or ADE16 | -
adenylosuccinate synthase | GTP + IMP + L-aspartate => phosphate + 2 H+ + GDP + adenylo-succinate | cytoplasm | - | ADE12 | -
adenylosuccinate lyase | adenylo-succinate <=> AMP + fumarate | cytoplasm | - | ADE13 | -
argininosuccinate lyase | (N(omega)-L-arginino)succinic acid <=> L-arginine + fumarate | cytoplasm | - | ARG4 | -
soluble fumarate reductase | FADH2 + fumarate <=> succinate + FAD | cytoplasm | - | FRD1 | -
fumarase, cytoplasmic | H2O + fumarate <=> (S)-malate | cytoplasm | - | FUM1 | -
Fumarate dependent DHORD | (S)-dihydroorotate + fumarate => succinate + orotate | cytoplasm | - | URA1 | -
orotate phosphoribosyltransferase | orotidine 5'-(dihydrogen phosphate) + diphosphate <=> orotate + PRPP | cytoplasm | - | URA5 or URA10 | -
anthranilate phosphoribosyltransferase | anthranilate + PRPP => N-(5-phospho-beta-D-ribosyl)anthranilate + diphosphate | cytoplasm | - | TRP4 | -
phosphoribosylanthranilate isomerase | N-(5-phospho-beta-D-ribosyl)anthranilate => 1-(2-carboxyphenylamino)-1-deoxy-D-ribulose 5-phosphate | cytoplasm | - | TRP1 | -
indole-3-glycerol-phosphate synthase | H+ + 1-(2-carboxyphenylamino)-1-deoxy-D-ribulose 5-phosphate => CO2 + H2O + 1-C-(indol-3-yl)glycerol 3-phosphate | cytoplasm | - | TRP3 | -
tryptophan synthase (indoleglycerol phosphate) | L-serine + 1-C-(indol-3-yl)glycerol 3-phosphate => glyceraldehyde 3-phosphate + L-tryptophan + H2O | cytoplasm | - | TRP5 | -
transaldolase | sedoheptulose 7-phosphate + glyceraldehyde 3-phosphate <=> D-erythrose 4-phosphate + D-fructose 6-phosphate | cytoplasm | - | TAL1 | -
transketolase 2 | D-erythrose 4-phosphate + D-xylulose 5-phosphate <=> glyceraldehyde 3-phosphate + D-fructose 6-phosphate | cytoplasm | - | TKL1 or TKL2 | -
mannose-6-phosphate isomerase | D-mannose 6-phosphate <=> D-fructose 6-phosphate | cytoplasm | - | PMI40 | -
glucose-6-phosphate isomerase | D-glucose 6-phosphate <=> D-fructose 6-phosphate | cytoplasm | - | PGI1 | -
6-phosphofructo-2-kinase | ATP + D-fructose 6-phosphate => H+ + beta-D-fructose 2,6-bisphosphate + ADP | cytoplasm | - | PFK27 or PFK26 | -
fructose-2,6-bisphosphate 2-phosphatase | beta-D-fructose 2,6-bisphosphate + H2O => phosphate + D-fructose 6-phosphate | cytoplasm | - | FBP26 | -
glutamine-fructose-6-phosphate transaminase | L-glutamine + D-fructose 6-phosphate => L-glutamate + alpha-D-glucosamine 6-phosphate | cytoplasm | - | GFA1 | -
glucosamine-6-phosphate deaminase | H2O + alpha-D-glucosamine 6-phosphate => ammonium + D-fructose 6-phosphate | cytoplasm | - | - | -
phosphofructokinase | ATP + D-fructose 6-phosphate => H+ + D-fructose 1,6-bisphosphate + ADP | cytoplasm | - | PFK1 and PFK2 | -
fructose-bisphosphatase | D-fructose 1,6-bisphosphate + H2O => phosphate + D-fructose 6-phosphate | cytoplasm | - | FBP1 | -
fructose-bisphosphate aldolase | D-fructose 1,6-bisphosphate <=> dihydroxyacetone phosphate + glyceraldehyde 3-phosphate | cytoplasm | - | FBA1 | -
D-fructose 1-phosphate D-glyceraldehyde-3-phosphate-lyase | D-fructose 1-phosphate <=> dihydroxyacetone phosphate + D-glyceraldehyde | cytoplasm | - | FBA1 | -
alcohol dehydrogenase (glycerol, NADP) | H+ + D-glyceraldehyde + NADPH => NADP(+) + glycerol | cytoplasm | - | YPR1 or GRE3 | -
glycerol kinase | ATP + glycerol => glycerol 3-phosphate + H+ + ADP | cytoplasm | - | GUT1 | -
glycerol-3-phosphatase | glycerol 3-phosphate + H2O => phosphate + glycerol | cytoplasm | - | GPP2 or GPP1 | -
triose-phosphate isomerase | dihydroxyacetone phosphate <=> glyceraldehyde 3-phosphate | cytoplasm | - | TPI1 | -
transketolase 1 | ribose-5-phosphate + D-xylulose 5-phosphate <=> sedoheptulose 7-phosphate + glyceraldehyde 3-phosphate | cytoplasm | - | TKL1 or TKL2 | -
glyceraldehyde-3-phosphate dehydrogenase | phosphate + glyceraldehyde 3-phosphate + NAD <=> NADH + H+ + 1,3-bisphospho-D-glycerate | cytoplasm | - | (TDH2 or TDH1) or TDH3 | -
diphosphoglyceromutase | 1,3-bisphospho-D-glycerate <=> H+ + 2,3-bisphospho-D-glyceric acid | cytoplasm | - | GPM1 | -
phosphoglycerate kinase | ADP + 1,3-bisphospho-D-glycerate <=> ATP + 3-phosphoglycerate | cytoplasm | - | PGK1 | -
phosphoglycerate dehydrogenase | 3-phosphoglycerate + NAD => 3-phospho-hydroxypyruvate + NADH + H+ | cytoplasm | - | SER33 or SER3 | -
phosphoserine transaminase | 3-phospho-hydroxypyruvate + L-glutamate => 3-phospho-serine + 2-oxoglutarate | cytoplasm | - | SER1 | -
taurine dioxygenase | taurine + 2-oxoglutarate + oxygen => succinate + sulphite + CO2 + H+ + aminoacetaldehyde | cytoplasm | - | JLP1 | -
sulfite reductase (NADPH2) | sulphite + 5 H+ + 3 NADPH => 3 NADP(+) + hydrogen sulfide + 3 H2O | cytoplasm | - | MET5 and MET10 | -
cysteine synthase | O-acetyl-L-serine + hydrogen sulfide => acetate + H+ + L-cysteine | cytoplasm | - | MET17 | -
cystathionine gamma-synthase | O-acetyl-L-homoserine + L-cysteine => acetate + H+ + L-cystathionine | cytoplasm | - | STR2 | -
cystathionine b-lyase | H2O + L-cystathionine => pyruvate + ammonium + L-homocysteine | cytoplasm | - | STR3 | -
methionine synthase | 5-methyltetrahydrofolate + L-homocysteine => THF + H+ + L-methionine | cytoplasm | - | MET6 | -
methionine adenosyltransferase | ATP + L-methionine + H2O => S-adenosyl-L-methionine + phosphate + diphosphate | cytoplasm | - | SAM1 or SAM2 | -
nicotinamide N-methyltransferase | nicotinamide + S-adenosyl-L-methionine => S-adenosyl-L-homocysteine + 1-methylnicotinamide | cytoplasm | - | NNT1 | -
adenosylhomocysteinase | S-adenosyl-L-homocysteine + H2O => L-homocysteine + adenosine | cytoplasm | - | SAH1 | -
adenosine deaminase | H+ + adenosine + H2O => inosine + ammonium | cytoplasm | - | AAH1 | -
insosine kinase | ATP + inosine => H+ + ADP + IMP | cytoplasm | - | - | -
5'-nucleotidase (IMP) | H2O + IMP => phosphate + inosine | cytoplasm | - | ISN1 | -
purine-nucleoside phosphorylase (inosine) | phosphate + inosine <=> hypoxanthine + alpha-D-ribose 1-phosphate | cytoplasm | - | PNP1 | -
pyrimidine-nucleoside phosphorylase (uracil) | phosphate + uridine <=> uracil + alpha-D-ribose 1-phosphate | cytoplasm | - | - | -
phosphopentomutase | alpha-D-ribose 1-phosphate <=> ribose-5-phosphate | cytoplasm | - | PGM2 or PGM1 | -
yUMP synthetase | uracil + ribose-5-phosphate <=> H2O + pseudouridine 5'-phosphate | cytoplasm | - | ((PUS4 or PUS1) or PUS2) or DEG1 | -
phosphoribosylpyrophosphate synthetase | ATP + ribose-5-phosphate => AMP + H+ + PRPP | cytoplasm | - | ((PRS3 and PRS1) or (PRS5 and PRS4)) or (PRS5 and PRS2) | -
ATP phosphoribosyltransferase | ATP + PRPP => diphosphate + 5-phosphoribosyl-ATP | cytoplasm | - | HIS1 | -
phosphoribosyl-ATP pyrophosphatase | H2O + 5-phosphoribosyl-ATP => H+ + diphosphate + 1-(5-phosphoribosyl)-5'-AMP | cytoplasm | - | HIS4 | -
phosphoribosyl-AMP cyclohydrolase | H2O + 1-(5-phosphoribosyl)-5'-AMP => 1-(5-phospho-D-ribosyl)-5-[(5-phospho-D-ribosylamino)methylideneamino]imidazole-4-carboxamide | cytoplasm | - | HIS4 | -
1-(5-phosphoribosyl)-5-[(5-phosphoribosylamino)methylideneamino)imidazole-4-carboxamide isomerase | 1-(5-phospho-D-ribosyl)-5-[(5-phospho-D-ribosylamino)methylideneamino]imidazole-4-carboxamide => 5-[(5-phospho-1-deoxy-D-ribulos-1-ylamino)methylideneamino]-1-(5-phospho-D-ribosyl)imidazole-4-carboxamide | cytoplasm | - | HIS6 | -
Imidazole-glycerol-3-phosphate synthase | L-glutamine + 5-[(5-phospho-1-deoxy-D-ribulos-1-ylamino)methylideneamino]-1-(5-phospho-D-ribosyl)imidazole-4-carboxamide => D-erythro-1-(imidazol-4-yl)glycerol 3-phosphate + H+ + L-glutamate + AICAR | cytoplasm | - | HIS7 | -
imidazoleglycerol-phosphate dehydratase | D-erythro-1-(imidazol-4-yl)glycerol 3-phosphate => 3-(imidazol-4-yl)-2-oxopropyl dihydrogen phosphate + H2O | cytoplasm | - | HIS3 | -
histidinol-phosphate transaminase | 3-(imidazol-4-yl)-2-oxopropyl dihydrogen phosphate + L-glutamate => L-histidinol phosphate + 2-oxoglutarate | cytoplasm | - | HIS5 | -
tryptophan transaminase | L-tryptophan + 2-oxoglutarate => indole-3-pyruvate + L-glutamate | cytoplasm | - | ARO8 | -
indole-3-pyruvate decarboxylase | indole-3-pyruvate + H+ => CO2 + indol-3-ylacetaldehyde | cytoplasm | - | (PDC5 or PDC6) or PDC1 | -
aldehyde dehydrogenase (tryptophol, NAD) | NADH + H+ + indol-3-ylacetaldehyde => tryptophol + NAD | cytoplasm | - | (ADH1 or ADH5) or SFA1 | -
phenylalanine transaminase | 2-oxoglutarate + L-phenylalanine <=> keto-phenylpyruvate + L-glutamate | cytoplasm | - | ARO8 | -
phenylalanine transaminase | pyruvate + L-phenylalanine <=> keto-phenylpyruvate + L-alanine | cytoplasm | - | ARO9 | -
tryptophan transaminase | L-tryptophan + keto-phenylpyruvate => indole-3-pyruvate + L-phenylalanine | cytoplasm | - | ARO9 | -
phenylpyruvate decarboxylase | H+ + keto-phenylpyruvate => CO2 + phenylacetaldehyde | cytoplasm | - | ARO10 | -
aldehyde dehydrogenase (2-phenylethanol, NAD) | NADH + H+ + phenylacetaldehyde => 2-phenylethanol + NAD | cytoplasm | - | (ADH1 or ADH5) or SFA1 | -
aldehyde dehydrogenase (2-phenylethanol, NADP) | H+ + phenylacetaldehyde + NADPH => NADP(+) + 2-phenylethanol | cytoplasm | - | ADH7 or ADH6 | -
aldehyde dehydrogenase (phenylacetaldehyde, NAD) | H2O + phenylacetaldehyde + NAD => phenylacetic acid + NADH + 2 H+ | cytoplasm | - | ALD3 or ALD2 | -
tyrosine transaminase | 3-(4-hydroxyphenyl)pyruvate + L-alanine <=> pyruvate + L-tyrosine | cytoplasm | - | ARO9 | -
kynurenine aminotransferase | L-kynurenine + pyruvate <=> kynurenic acid + L-alanine | cytoplasm | - | BNA3 | -
8-amino-7-oxononanoate synthase | pimeloyl-CoA + L-alanine => 8-amino-7-oxononanoate + CO2 + 4 H+ + CoA | cytoplasm | - | - | -
adenosylmethionine-8-amino-7-oxononanoate transaminase | S-adenosyl-L-methionine + 8-amino-7-oxononanoate <=> 7,8-diaminononanoate + S-adenosyl-4-methylthio-2-oxobutanoate | cytoplasm | - | BIO3 | -
dethiobiotin synthase | ATP + 7,8-diaminononanoate + CO2 <=> phosphate + dethiobiotin + 3 H+ + ADP | cytoplasm | - | BIO4 | -
biotin synthase | dethiobiotin + polysulphur <=> 2 H+ + biotin | cytoplasm | - | BIO2 | -
biotin-[acetyl-CoA-carboxylase] ligase | ATP + H+ + biotin => diphosphate + biotinyl-5'-AMP | cytoplasm | - | BPL1 | -
g-glutamyltransferase | L-alanine + glutathione => L-cysteinylglycine + L-gamma-glutamyl-L-alanine | cytoplasm | - | ECM38 | -
spontaneous kynurenic acid to quinaldic acid | kynurenic acid => quinaldic acid | cytoplasm | - | - | -
pyruvate carboxylase | ATP + pyruvate + bicarbonate => oxaloacetate + phosphate + H+ + ADP | cytoplasm | - | PYC2 or PYC1 | -
phosphoenolpyruvate carboxykinase | ATP + oxaloacetate => CO2 + phosphoenolpyruvate + ADP | cytoplasm | - | PCK1 | -
enolase | 2-phospho-D-glyceric acid <=> H2O + phosphoenolpyruvate | cytoplasm | - | ENO2 or ENO1 | -
3-deoxy-D-arabino-heptulosonate 7-phosphate synthetase | D-erythrose 4-phosphate + H2O + phosphoenolpyruvate => phosphate + 7-phospho-2-dehydro-3-deoxy-D-arabino-heptonic acid | cytoplasm | - | ARO3 or ARO4 | -
3-dehydroquinate synthase | 7-phospho-2-dehydro-3-deoxy-D-arabino-heptonic acid => phosphate + 3-dehydroquinate | cytoplasm | - | ARO1 | -
3-dehydroquinate dehydratase | 3-dehydroquinate => 3-dehydroshikimate + H2O | cytoplasm | - | ARO1 | -
shikimate dehydrogenase | H+ + 3-dehydroshikimate + NADPH => NADP(+) + shikimate | cytoplasm | - | ARO1 | -
shikimate kinase | ATP + shikimate => H+ + 3-phosphoshikimic acid + ADP | cytoplasm | - | ARO1 | -
3-phosphoshikimate 1-carboxyvinyltransferase | 3-phosphoshikimic acid + phosphoenolpyruvate => phosphate + 5-O-(1-carboxyvinyl)-3-phosphoshikimic acid | cytoplasm | - | ARO1 | -
chorismate synthase | 5-O-(1-carboxyvinyl)-3-phosphoshikimic acid => phosphate + chorismate | cytoplasm | - | ARO2 | -
anthranilate synthase | L-glutamine + chorismate => pyruvate + H+ + anthranilate + L-glutamate | cytoplasm | - | TRP2 and TRP3 | -
glutamine synthetase | ATP + ammonium + L-glutamate => phosphate + L-glutamine + H+ + ADP | cytoplasm | - | GLN1 | -
carbamoyl-phosphate synthase (glutamine-hydrolysing) | 2 ATP + L-glutamine + bicarbonate + H2O => phosphate + carbamoyl phosphate + 2 H+ + 2 ADP + L-glutamate | cytoplasm | - | (CPA2 and CPA1) or URA2 | -
aspartate carbamoyltransferase | carbamoyl phosphate + L-aspartate => N-carbamoyl-L-aspartate + phosphate + H+ | cytoplasm | - | URA2 | -
dihydroorotase | (S)-dihydroorotate + H2O <=> N-carbamoyl-L-aspartate + H+ | cytoplasm | - | URA4 | -
ornithine carbamoyltransferase | ornithine + carbamoyl phosphate => phosphate + H+ + L-citrulline | cytoplasm | - | ARG3 | -
argininosuccinate synthase | ATP + L-citrulline + L-aspartate <=> (N(omega)-L-arginino)succinic acid + AMP + H+ + diphosphate | cytoplasm | - | ARG1 | -
glutamate dehydrogenase (NAD) | H2O + L-glutamate + NAD <=> NADH + ammonium + H+ + 2-oxoglutarate | cytoplasm | - | GDH2 | -
ornithine transaminase | ornithine + 2-oxoglutarate => L-glutamic 5-semialdehyde + L-glutamate | cytoplasm | - | CAR2 | -
2-aminoadipate transaminase | L-glutamate + 2-oxoadipic acid <=> L-2-aminoadipate + 2-oxoglutarate | cytoplasm | - | (YER152C or ARO8) or BNA3 | -
glutamate dehydrogenase (NADP) | ammonium + H+ + 2-oxoglutarate + NADPH => NADP(+) + H2O + L-glutamate | cytoplasm | - | GDH1 or GDH3 | -
2-keto-4-methylthiobutyrate transamination | 4-methylthio-2-oxobutanoate + L-glutamate => 2-oxoglutarate + L-methionine | cytoplasm | - | - | -
glutamate synthase (NADH2) | NADH + L-glutamine + H+ + 2-oxoglutarate => 2 L-glutamate + NAD | cytoplasm | - | GLT1 | -
saccharopine dehydrogenase (NADP, L-glutamate forming) | L-allysine + H+ + NADPH + L-glutamate => NADP(+) + L-saccharopine + H2O | cytoplasm | - | LYS9 | -
saccharopine dehydrogenase (NAD, L-lysine forming) | L-saccharopine + H2O + NAD => NADH + H+ + L-lysine + 2-oxoglutarate | cytoplasm | - | LYS1 | -
L-aminoadipate-semialdehyde dehydrogenase (NADPH) | H+ + L-2-aminoadipate + NADPH => NADP(+) + L-allysine + H2O | cytoplasm | - | LYS2 and LYS5 | -
asparagine synthase (glutamine-hydrolysing) | ATP + L-glutamine + H2O + L-aspartate => AMP + L-asparagine + H+ + diphosphate + L-glutamate | cytoplasm | - | ASN2 or ASN1 | -
L-asparaginase | L-asparagine + H2O => ammonium + L-aspartate | cytoplasm | - | ASP1 | -
aspartate kinase | ATP + L-aspartate => 4-phospho-L-aspartate + ADP | cytoplasm | - | HOM3 | -
aspartate-semialdehyde dehydrogenase | 4-phospho-L-aspartate + H+ + NADPH => NADP(+) + phosphate + L-aspartate 4-semialdehyde | cytoplasm | - | HOM2 | -
homoserine dehydrogenase (NADP) | H+ + L-aspartate 4-semialdehyde + NADPH => NADP(+) + L-homoserine | cytoplasm | - | HOM6 | -
homoserine kinase | ATP + L-homoserine => H+ + ADP + O-phospho-L-homoserine | cytoplasm | - | THR1 | -
threonine synthase | H2O + O-phospho-L-homoserine => phosphate + L-threonine | cytoplasm | - | THR4 | -
L-threonine deaminase | L-threonine => ammonium + 2-oxobutanoate | cytoplasm | - | CHA1 | -
threonine aldolase | L-threonine => L-glycine + acetaldehyde | cytoplasm | - | GLY1 | -
alcohol dehydrogenase, (acetaldehyde to ethanol) | NADH + H+ + acetaldehyde => ethanol + NAD | cytoplasm | - | ADH1 or ADH5 | -
alcohol dehydrogenase (ethanol to acetaldehyde) | ethanol + NAD => NADH + H+ + acetaldehyde | cytoplasm | - | ADH2 | -
acetaldehyde dehydrogenase | H2O + acetaldehyde + NAD => acetate + NADH + H+ | cytoplasm | - | ALD2 | -
acetaldehyde condensation | 2 acetaldehyde => (R)-acetoin | cytoplasm | - | (PDC5 or PDC6) or PDC1 | -
(R,R)-butanediol dehydrogenase | (R,R)-2,3-butanediol + NAD <=> NADH + (R)-acetoin + H+ | cytoplasm | - | BDH1 | -
pyruvate decarboxylase (acetoin-forming) | pyruvate + H+ + acetaldehyde => CO2 + (R)-acetoin | cytoplasm | - | (PDC5 or PDC6) or PDC1 | -
phosphoribosylglycinamidine synthetase | ATP + L-glycine + 5-phosphoribosylamine => phosphate + H+ + ADP + 5-phospho-ribosyl-glycineamide | cytoplasm | - | ADE57 | -
glycine hydroxymethyltransferase | THF + L-serine <=> L-glycine + H2O + 5,10-methylenetetrahydrofolate | cytoplasm | - | SHM2 | -
methylenetetrahydrofolate dehydrogenase (NAD) | 5,10-methylenetetrahydrofolate + NAD => NADH + 5,10-methenyl-THF | cytoplasm | - | MTD1 | -
thymidylate synthase | dUMP + 5,10-methylenetetrahydrofolate => dTMP + dihydrofolic acid | cytoplasm | - | CDC21 | -
dTMP kinase | ATP + dTMP => dTDP + ADP | cytoplasm | - | CDC8 | -
nucleoside diphosphate kinase | ATP + dTDP => dTTP + ADP | cytoplasm | - | YNK1 | -
5'-nucleotidase (dTMP) | dTMP + H2O => thymidine + phosphate | cytoplasm | - | - | -
thymidine kinase (ATP:thymidine) | ATP + thymidine => H+ + dTMP + ADP | cytoplasm | - | - | -
thymidine phosphorylase | thymidine + phosphate <=> thymine + 2-deoxy-D-ribofuranose 1-phosphate | cytoplasm | - | PNP1 | -
deoxyuridine phosphorylase | phosphate + 2'-deoxyuridine <=> uracil + 2-deoxy-D-ribofuranose 1-phosphate | cytoplasm | - | PNP1 | -
purine-nucleoside phosphorylase (deoxyguanosine) | phosphate + 2'-deoxyguanosine <=> guanine + 2-deoxy-D-ribofuranose 1-phosphate | cytoplasm | - | PNP1 | -
purine-nucleoside phosphorylase (deoxyadenosine) | phosphate + 2'-deoxyadenosine <=> 2-deoxy-D-ribofuranose 1-phosphate + adenine | cytoplasm | - | PNP1 | -
purine-nucleoside phosphorylase (deoxyinosine) | phosphate + 2'-deoxyinosine <=> hypoxanthine + 2-deoxy-D-ribofuranose 1-phosphate | cytoplasm | - | PNP1 | -
hypoxanthine phosphoribosyltransferase (Hypoxanthine) | hypoxanthine + PRPP => diphosphate + IMP | cytoplasm | - | HPT1 | -
IMP dehydrogenase | H2O + IMP + NAD => xanthosine-5-phosphate + NADH + H+ | cytoplasm | - | (IMD3 or IMD2) or IMD4 | -
5'-nucleotidase (XMP) | xanthosine-5-phosphate + H2O => xanthosine + phosphate | cytoplasm | - | - | -
purine-nucleoside phosphorylase (Xanthosine) | xanthosine + phosphate <=> alpha-D-ribose 1-phosphate + 9H-xanthine | cytoplasm | - | PNP1 | -
xanthine phosphoribosyltransferase | PRPP + 9H-xanthine => xanthosine-5-phosphate + diphosphate | cytoplasm | - | XPT1 | -
GMP synthase | ATP + xanthosine-5-phosphate + L-glutamine + H2O => AMP + 2 H+ + GMP + diphosphate + L-glutamate | cytoplasm | - | GUA1 | -
5'-nucleotidase (GMP) | GMP + H2O => guanosine + phosphate | cytoplasm | - | - | -
guanosine kinase | ATP + guanosine => H+ + GMP + ADP | cytoplasm | - | - | -
guanylate kinase | ATP + GMP => GDP + ADP | cytoplasm | - | GUK1 | -
guanylate kinase (GMP:dATP) | dATP + GMP <=> GDP + dADP | cytoplasm | - | GUK1 | -
deoxyadenylate kinase | dAMP + ATP <=> dADP + ADP | cytoplasm | - | - | -
dADP deamination | H+ + dADP + H2O => ammonium + dIDP | cytoplasm | - | - | -
nucleoside diphosphate kinase | ATP + dIDP <=> dITP + ADP | cytoplasm | - | YNK1 | -
nucleoside diphosphate kinase | ATP + dADP => dATP + ADP | cytoplasm | - | YNK1 | -
dATP deamination | dATP + H+ + H2O => dITP + ammonium | cytoplasm | - | - | -
purine-nucleoside phosphorylase (Guanosine) | guanosine + phosphate <=> alpha-D-ribose 1-phosphate + guanine | cytoplasm | - | PNP1 | -
purine-nucleoside phosphorylase (adenosine) | phosphate + adenosine <=> alpha-D-ribose 1-phosphate + adenine | cytoplasm | - | PNP1 | -
adenine deaminase | H+ + H2O + adenine => ammonium + hypoxanthine | cytoplasm | - | AAH1 | -
adenine phosphoribosyltransferase | PRPP + adenine => AMP + diphosphate | cytoplasm | - | APT1 | -
guanine deaminase | H+ + guanine + H2O => ammonium + 9H-xanthine | cytoplasm | - | GUD1 | -
guanine phosphoribosyltransferase | guanine + PRPP => GMP + diphosphate | cytoplasm | - | HPT1 | -
gnnuc | guanosine + H2O => D-ribose + guanine | cytoplasm | - | URH1 | -
ribokinase | ATP + D-ribose => ribose-5-phosphate + H+ + ADP | cytoplasm | - | RBK1 | -
ribose-5-phosphate isomerase | D-ribulose 5-phosphate <=> ribose-5-phosphate | cytoplasm | - | RKI1 | -
uracil phosphoribosyltransferase | uracil + PRPP => diphosphate + UMP | cytoplasm | - | FUR1 | -
UMP kinase | ATP + UMP => UDP + ADP | cytoplasm | - | URA6 | -
5'-nucleotidase (UMP) | H2O + UMP => phosphate + uridine | cytoplasm | - | SDT1 | -
uridine kinase (GTP:uridine) | GTP + uridine => H+ + GDP + UMP | cytoplasm | - | URK1 | -
uridine kinase (ATP:uridine) | ATP + uridine => H+ + ADP + UMP | cytoplasm | - | URK1 | -
5,10-methylenetetrahydrofolate reductase (NADPH) | 2 H+ + NADPH + 5,10-methylenetetrahydrofolate => NADP(+) + 5-methyltetrahydrofolate | cytoplasm | - | MET12 or MET13 | -
homoserine O-trans-acetylase | acetyl-CoA + L-homoserine => O-acetyl-L-homoserine + CoA | cytoplasm | - | MET2 | -
O-acetylhomoserine (thiol)-lyase | O-acetyl-L-homoserine + hydrogen sulfide => acetate + H+ + L-homocysteine | cytoplasm | - | MET17 | -
cystathionine beta-synthase | L-serine + L-homocysteine => H2O + L-cystathionine | cytoplasm | - | CYS4 | -
5-methyltetrahydropteroyltriglutamate-homocysteine S-methyltransferase | L-homocysteine + 5-methyltetrahydropteroyltri-L-glutamic acid => tetrahydropteroyltri-L-glutamic acid + L-methionine | cytoplasm | - | MET6 | -
homocysteine S-methyltransferase | S-adenosyl-L-methionine + L-homocysteine => S-adenosyl-L-homocysteine + H+ + L-methionine | cytoplasm | - | SAM4 or MHT1 | -
O-acetylhomoserine (thiol)-lyase | O-acetyl-L-homoserine + methanethiol => acetate + H+ + L-methionine | cytoplasm | - | MET17 | -
NAD synthase | ATP + L-glutamine + deamido-NAD(+) + H2O => AMP + H+ + diphosphate + L-glutamate + NAD | cytoplasm | - | QNS1 | -
CTP synthase (glutamine) | ATP + L-glutamine + UTP + H2O => phosphate + CTP + 2 H+ + ADP + L-glutamate | cytoplasm | - | URA7 or URA8 | -
choline phosphate cytididyltransferase | CTP + choline phosphate + H+ => CDP-choline + diphosphate | cytoplasm | - | PCT1 | -
dolichol kinase | CTP + dolichol => CDP + H+ + dolichyl phosphate | cytoplasm | - | SEC59 | -
nucleoside diphosphatase | CDP + H2O => phosphate + CMP + H+ | cytoplasm | - | YND1 | -
nucleoside diphosphate kinase | ATP + CDP => CTP + ADP | cytoplasm | - | YNK1 | -
mevalonate kinase (ctp) | CTP + (R)-mevalonate => CDP + (R)-5-phosphomevalonic acid + H+ | cytoplasm | - | ERG12 | -
phosphomevalonate kinase | ATP + (R)-5-phosphomevalonic acid => (R)-5-diphosphomevalonic acid + ADP | cytoplasm | - | ERG8 | -
mevalonate pyrophoshate decarboxylase | ATP + (R)-5-diphosphomevalonic acid => phosphate + CO2 + isopentenyl diphosphate + ADP | cytoplasm | - | MVD1 | -
isopentenyl-diphosphate D-isomerase | isopentenyl diphosphate <=> prenyl diphosphate | cytoplasm | - | IDI1 | -
dimethylallyltranstransferase | isopentenyl diphosphate + prenyl diphosphate => geranyl diphosphate + diphosphate | cytoplasm | - | ERG20 | -
geranyltranstransferase | geranyl diphosphate + isopentenyl diphosphate => diphosphate + farnesyl diphosphate | cytoplasm | - | ERG20 | -
farnesyltranstransferase | farnesyl diphosphate + isopentenyl diphosphate => geranylgeranyl diphosphate + diphosphate | cytoplasm | - | BTS1 | -
geranylgeranyltranstransferase | geranylgeranyl diphosphate + isopentenyl diphosphate => pentaprenyl diphosphate + diphosphate | cytoplasm | - | - | -
squalene synthase | H+ + 2 farnesyl diphosphate + NADPH => NADP(+) + squalene + 2 diphosphate | cytoplasm | - | ERG9 | -
ribonucleotide reductase | CDP + TRX1 => TRX1 disulphide + H2O + dCDP | cytoplasm | - | ((RNR1 or RNR4) or RNR2) or RNR3 | -
cytidylate kinase (dCMP) | ATP + dCMP <=> dCDP + ADP | cytoplasm | - | - | -
nucleoside diphosphate kinase | ATP + dCDP => dCTP + ADP | cytoplasm | - | YNK1 | -
dCTP deaminase | H+ + dCTP + H2O => ammonium + dUTP | cytoplasm | - | DCD1 | -
dUTP diphosphatase | H2O + dUTP => H+ + diphosphate + dUMP | cytoplasm | - | DUT1 | -
dCMP deaminase | H+ + H2O + dCMP <=> ammonium + dUMP | cytoplasm | - | DCD1 | -
5'-nucleotidase (dUMP) | H2O + dUMP => phosphate + 2'-deoxyuridine | cytoplasm | - | - | -
deoxyuridine kinase (ATP:deoxyuridine) | ATP + 2'-deoxyuridine => H+ + ADP + dUMP | cytoplasm | - | - | -
uridylate kinase (dUMP) | ATP + dUMP => dUDP + ADP | cytoplasm | - | URA6 | -
nucleoside diphosphate kinase | ATP + dUDP <=> ADP + dUTP | cytoplasm | - | YNK1 | -
thioredoxin reductase (NADPH) | TRX1 disulphide + H+ + NADPH => NADP(+) + TRX1 | cytoplasm | - | (TRR1 or (TRR1 and TRX2)) or (TRR1 and TRX1) | -
phosphoadenylyl-sulfate reductase (thioredoxin) | TRX1 + 3'-phospho-5'-adenylyl sulfate => TRX1 disulphide + adenosine 3',5'-bismonophosphate + sulphite + 2 H+ | cytoplasm | - | (MET16 and TRX2) or (TRX1 and MET16) | -
3',5'-bisphosphate nucleotidase | adenosine 3',5'-bismonophosphate + H2O => AMP + phosphate | cytoplasm | - | MET22 | -
ribonucleoside-triphosphate reductase (ATP) | ATP + TRX1 => TRX1 disulphide + dATP + H2O | cytoplasm | - | TRX2 | -
ribonucleotide reductase | GDP + TRX1 => TRX1 disulphide + dGDP + H2O | cytoplasm | - | ((RNR1 or RNR4) or RNR2) or RNR3 | -
deoxyguanylate kinase (dGMP:ATP) | ATP + dGMP <=> dGDP + ADP | cytoplasm | - | GUK1 | -
nucleoside diphosphate kinase | ATP + dGDP => ADP + dGTP | cytoplasm | - | YNK1 | -
nucleoside-triphosphatase (dGTP) | H2O + dGTP => phosphate + dGDP + H+ | cytoplasm | - | - | -
nucleoside-diphosphatase (dGDP) | dGDP + H2O => dGMP + phosphate + H+ | cytoplasm | - | - | -
5'-nucleotidase (dGMP) | dGMP + H2O => phosphate + 2'-deoxyguanosine | cytoplasm | - | - | -
ribonucleoside-triphosphate reductase (CTP) | CTP + TRX1 => TRX1 disulphide + dCTP + H2O | cytoplasm | - | TRX2 | -
ribonucleoside-triphosphate reductase (GTP) | TRX1 + GTP => TRX1 disulphide + H2O + dGTP | cytoplasm | - | TRX2 | -
ribonucleoside-triphosphate reductase (UTP) | TRX1 + UTP => TRX1 disulphide + H2O + dUTP | cytoplasm | - | TRX2 | -
ribonucleotide reductase | TRX1 + ADP => TRX1 disulphide + dADP + H2O | cytoplasm | - | ((RNR1 or RNR4) or RNR2) or RNR3 | -
hydrogen peroxide reductase (thioredoxin) | TRX1 + hydrogen peroxide => TRX1 disulphide + 2 H2O | cytoplasm | - | (TSA2 and TRX2) or (TRX1 and TSA2) | -
nucleoside triphosphatase | CTP + H2O => phosphate + CDP + H+ | cytoplasm | - | YND1 | -
phosphoethanolamine cytidyltransferase | CTP + H+ + O-phosphoethanolamine => diphosphate + CDP-ethanolamine | cytoplasm | - | ECT1 | -
choline/ethanolaminephosphotransferase | CDP-ethanolamine + diglyceride => CMP + H+ + phosphatidylethanolamine | cytoplasm | - | EPT1 | -
lipid pseudoreaction | 0.0056 ergosterol + 5.6e-05 14-demethyllanosterol + 9.6e-05 episterol + 0.000697 phosphatidylethanolamine + 0.001583 1-phosphatidyl-1D-myo-inositol + 1.5e-05 zymosterol + 3.2e-05 lanosterol + 0.000417 complex sphingolipid + 0.00039 phosphatidyl-L-serine + 0.00288 phosphatidylcholine + 0.000781 triglyceride + 0.000206 fatty acid + 0.000114 fecosterol + 0.000125 ergosta-5,7,22,24(28)-tetraen-3beta-ol + 0.000812 ergosterol ester => lipid | cytoplasm | - | - | -
glutaminase | L-glutamine + H2O => ammonium + L-glutamate | cytoplasm | - | - | -
4-amino-4-deoxychorismate synthase | L-glutamine + chorismate => L-glutamate + 4-amino-4-deoxychorismate | cytoplasm | - | ABZ1 | -
4-aminobenzoate synthase | 4-amino-4-deoxychorismate => pyruvate + 4-aminobenzoate + H+ | cytoplasm | - | ABZ2 | -
pyruvate decarboxylase | pyruvate + H+ => CO2 + acetaldehyde | cytoplasm | - | (PDC5 or PDC6) or PDC1 | -
phosphoribosylpyrophosphate amidotransferase | L-glutamine + H2O + PRPP => 5-phosphoribosylamine + diphosphate + L-glutamate | cytoplasm | - | ADE4 | -
chorismate mutase | chorismate => prephenate | cytoplasm | - | ARO7 | -
prephenate dehydratase | H+ + prephenate => CO2 + H2O + keto-phenylpyruvate | cytoplasm | - | PHA2 | -
chorismate pyruvate lyase | chorismate => pyruvate + 4-hydroxybenzoate | cytoplasm | - | - | -
CAAX farnesyltransferase | nonaprenyl diphosphate + 4-hydroxybenzoate <=> nonaprenyl 4-hydroxybenzoate + 2 H+ + diphosphate | cytoplasm | - | RAM2 and RAM1 | -
pyruvate kinase | H+ + phosphoenolpyruvate + ADP => ATP + pyruvate | cytoplasm | - | PYK2 or CDC19 | -
histidinol-phosphatase | L-histidinol phosphate + H2O => L-histidinol + phosphate | cytoplasm | - | HIS2 | -
histidinol dehydrogenase | L-histidinol + H2O + 2 NAD => 2 NADH + 3 H+ + L-histidine | cytoplasm | - | HIS4 | -
hnRNP arginine N-methyltransferase | S-adenosyl-L-methionine + L-histidine => S-adenosyl-L-homocysteine + H+ + N(pros)-methyl-L-histidine | cytoplasm | - | HMT1 | -
NAPRtase | H+ + nicotinate + PRPP => diphosphate + nicotinic acid D-ribonucleotide | cytoplasm | - | NPT1 | -
nicotinate-nucleotide adenylyltransferase | ATP + H+ + nicotinic acid D-ribonucleotide => deamido-NAD(+) + diphosphate | cytoplasm | - | NMA2 or NMA1 | -
nicotinate-nucleotide diphosphorylase (carboxylating) | quinolinate + 2 H+ + PRPP => CO2 + diphosphate + nicotinic acid D-ribonucleotide | cytoplasm | - | BNA6 | -
adenosine hydrolase | adenosine + H2O => D-ribose + adenine | cytoplasm | - | URH1 | -
adenosine kinase | ATP + adenosine => AMP + H+ + ADP | cytoplasm | - | ADO1 | -
diphthine synthase | S-adenosyl-L-methionine + 2-(3-amino-3-carboxypropyl)-L-histidine => S-adenosyl-L-homocysteine + H+ + 2-[3-carboxy-3-(methylammonio)propyl]-L-histidine | cytoplasm | - | DPH5 | -
uroporphyrinogen methyltransferase | 2 S-adenosyl-L-methionine + uroporphyrinogen III => 2 S-adenosyl-L-homocysteine + H+ + precorrin-2 | cytoplasm | - | MET1 | -
sirohydrochlorin dehydrogenase | precorrin-2 + NAD => NADH + H+ + sirohydrochlorin | cytoplasm | - | MET8 | -
sirohydrochlorin ferrochetalase | iron + sirohydrochlorin => 3 H+ + siroheme | cytoplasm | - | MET8 | -
cholestenol delta-isomerase, lumped reaction | S-adenosyl-L-methionine + oxygen + zymosterol => S-adenosyl-L-homocysteine + H+ + 2 H2O + ergosta-5,7,22,24(28)-tetraen-3beta-ol | cytoplasm | - | - | -
adenosylmethionine decarboxylase | S-adenosyl-L-methionine + H+ => CO2 + S-adenosylmethioninamine | cytoplasm | - | SPE2 | -
spermidine synthase | S-adenosylmethioninamine + putrescine => spermidine + H+ + 5'-S-methyl-5'-thioadenosine | cytoplasm | - | SPE3 | -
5'-methylthioadenosine phosphorylase | phosphate + 5'-S-methyl-5'-thioadenosine => S-methyl-5-thio-alpha-D-ribose 1-phosphate + adenine | cytoplasm | - | MEU1 | -
5-methylthioribose-1-phosphate isomerase | S-methyl-5-thio-alpha-D-ribose 1-phosphate <=> S-methyl-5-thio-D-ribulose 1-phosphate | cytoplasm | - | - | -
5-methylthio-5-deoxy-D-ribulose 1-phosphate dehydratase | S-methyl-5-thio-D-ribulose 1-phosphate => 5-(methylsulfanyl)-2,3-dioxopentyl phosphate + H2O | cytoplasm | - | - | -
2,3-diketo-5-methylthio-1-phosphopentane degradation reaction | 5-(methylsulfanyl)-2,3-dioxopentyl phosphate + 3 H2O => 4-methylthio-2-oxobutanoate + phosphate + 6 H+ + formate | cytoplasm | - | ADI1 and UTR4 | -
formate dehydrogenase | NAD + formate => NADH + CO2 | cytoplasm | - | FDH1 | -
spermine synthase | spermidine + S-adenosylmethioninamine => H+ + spermine + 5'-S-methyl-5'-thioadenosine | cytoplasm | - | SPE4 | -
poylamine oxidase | spermine + H2O + oxygen => 3-aminopropanal + spermidine + hydrogen peroxide | cytoplasm | - | FMS1 | -
trans-aconitate 3-methyltransferase | S-adenosyl-L-methionine + trans-aconitate => (2E)-3-(methoxycarbonyl)pent-2-enedioic acid + S-adenosyl-L-homocysteine | cytoplasm | - | TMT1 | -
3-isopropylmalate 3-methyltransferase | S-adenosyl-L-methionine + (2R,3S)-3-isopropylmalate => 3-hydroxy-2-isopropyl-4-methoxy-4-oxobutanoate + S-adenosyl-L-homocysteine | cytoplasm | - | TMT1 | -
S-adenosyl-methionine delta-24-sterol-c-methyltransferase | S-adenosyl-L-methionine + zymosterol => S-adenosyl-L-homocysteine + H+ + fecosterol | cytoplasm | - | ERG6 | -
C-8 sterol isomerase | fecosterol => episterol | cytoplasm | - | ERG2 | -
C-5 sterol desaturase | H+ + episterol + NADPH + oxygen => NADP(+) + ergosta-5,7,24(28)-trien-3beta-ol + 2 H2O | cytoplasm | - | ERG3 | -
C-22 sterol desaturase (NADP) | ergosta-5,7,24(28)-trien-3beta-ol + H+ + NADPH + oxygen => NADP(+) + 2 H2O + ergosta-5,7,22,24(28)-tetraen-3beta-ol | cytoplasm | - | ERG5 | -
phosphoserine phosphatase (L-serine) | 3-phospho-serine + H2O => phosphate + L-serine | cytoplasm | - | SER2 | -
L-serine deaminase | L-serine => pyruvate + ammonium | cytoplasm | - | CHA1 | -
serine O-acetyltransferase | acetyl-CoA + L-serine => O-acetyl-L-serine + CoA | cytoplasm | - | - | -
phosphoglycerate mutase | 3-phosphoglycerate <=> 2-phospho-D-glyceric acid | cytoplasm | - | GPM1 | -
phosphofructokinase (s7p) | ATP + sedoheptulose 7-phosphate => sedoheptulose 1,7-bisphosphate + H+ + ADP | cytoplasm | - | PFK1 and PFK2 | -
sedoheptulose bisphosphatase | sedoheptulose 1,7-bisphosphate => phosphate + sedoheptulose 7-phosphate | cytoplasm | - | SHB17 | -
sedoheptulose 1,7-bisphosphate D-glyceraldehyde-3-phosphate-lyase | sedoheptulose 1,7-bisphosphate <=> dihydroxyacetone phosphate + D-erythrose 4-phosphate | cytoplasm | - | FBA1 | -
glycerol-3-phosphate dehydrogenase (NAD) | dihydroxyacetone phosphate + NADH + H+ => glycerol 3-phosphate + NAD | cytoplasm | - | GPD2 or GPD1 | -
methylglyoxal synthase | dihydroxyacetone phosphate => phosphate + methylglyoxal | cytoplasm | - | - | -
phosphoglucosamine mutase | alpha-D-glucosamine 1-phosphate <=> alpha-D-glucosamine 6-phosphate | cytoplasm | - | PCM1 | -
L-tryptophan:oxygen 2,3-oxidoreductase (decyclizing) | L-tryptophan + oxygen => N-formyl-L-kynurenine | cytoplasm | - | BNA2 | -
N-formyl-L-kynurenine amidohydrolase | H2O + N-formyl-L-kynurenine => L-kynurenine + H+ + formate | cytoplasm | - | BNA7 | -